One subsystem of Lactobacillus backii strain L101 (Tjmoutinho/Lactobacillus), a genome-scale metabolic model of Loigolactobacillus backii: 9 reactions and 13 genes.
The model file names no subsystems; reactions are grouped by the subsystem or pathway that their identifiers have in BiGG, VMH, KEGG or MetaCyc, so a group may be only a fragment of its pathway.

reaction | equation | compartment | EC | gene rule | PMID
(S)-2-Methyl-3-oxopropanoyl-CoA:pyruvate carboxyltransferase | Pyruvate + D-methylmalonyl-CoA <-> Oxaloacetate + Propionyl-CoA | cytosol | 2.1.3.1 | 375175__SBML_DOTUSBML_DOT__peg_._2484 | -
Malonyl-CoA:pyruvate carboxytransferase | Pyruvate + Malonyl-CoA <-> Acetyl-CoA + Oxaloacetate | cytosol | 2.1.3.1 | 375175__SBML_DOTUSBML_DOT__peg_._2484 | -
propanoyl-CoA:formate C-propanoyltransferase | CoA + 2-Oxobutyrate <-> Formate + Propionyl-CoA | cytosol | 2.3.1.-, 2.3.1.54 | 375175__SBML_DOTUSBML_DOT__peg_._2503 or 375175__SBML_DOTUSBML_DOT__peg_._508 | -
propanoyl-CoA:phosphate propanoyltransferase | Phosphate + Propionyl-CoA <-> CoA + Propionyl phosphate | cytosol | 2.3.1.-, 2.3.1.222, 2.3.1.8 | 375175__SBML_DOTUSBML_DOT__peg_._2076 | -
ATP:propanoate phosphotransferase | ATP + Propionate <-> ADP + Propionyl phosphate | cytosol | 2.7.2.1, 2.7.2.15 | 375175__SBML_DOTUSBML_DOT__peg_._1312 or 375175__SBML_DOTUSBML_DOT__peg_._1548 or 375175__SBML_DOTUSBML_DOT__peg_._2101 | -
3-oxopropanoate:NADP+ oxidoreductase (CoA-malonylating) | NADP + CoA + 3-Oxopropanoate <-> NADPH + H+ + Malonyl-CoA | cytosol | 1.2.1.-, 1.2.1.18, 1.2.1.75 | 375175__SBML_DOTUSBML_DOT__peg_._1265 | -
(S)-Methylmalonyl-CoA hydrolase | H2O + D-methylmalonyl-CoA <-> CoA + H+ + Methylmalonate | cytosol | 3.1.2.17 | 375175__SBML_DOTUSBML_DOT__peg_._1772 | -
Propane-1,3-diol:NAD+ 1-oxidoreductase | NADH + H+ + Propanal <-> NAD + Optal | cytosol | 1.1.1.1, 1.1.1.202 | 375175__SBML_DOTUSBML_DOT__peg_._457 | -
2-Hydroxybutyrate:NAD+ oxidoreductase | NAD + 2-Hydroxybutyrate <-> NADH + H+ + 2-Oxobutyrate | cytosol | 1.1.1.27 | 375175__SBML_DOTUSBML_DOT__peg_._1067 or 375175__SBML_DOTUSBML_DOT__peg_._2495 or 375175__SBML_DOTUSBML_DOT__peg_._389 | -

Genes: 375175__SBML_DOTUSBML_DOT__peg_._2484, 375175__SBML_DOTUSBML_DOT__peg_._2503, 375175__SBML_DOTUSBML_DOT__peg_._508, 375175__SBML_DOTUSBML_DOT__peg_._1265, 375175__SBML_DOTUSBML_DOT__peg_._2076, 375175__SBML_DOTUSBML_DOT__peg_._1312, 375175__SBML_DOTUSBML_DOT__peg_._1548, 375175__SBML_DOTUSBML_DOT__peg_._2101, 375175__SBML_DOTUSBML_DOT__peg_._1772, 375175__SBML_DOTUSBML_DOT__peg_._457, 375175__SBML_DOTUSBML_DOT__peg_._1067, 375175__SBML_DOTUSBML_DOT__peg_._2495, 375175__SBML_DOTUSBML_DOT__peg_._389

Subsystem: Propanoate metabolism